One subsystem of modelKMX_BGL (edkerk/pcSecYeastSpecies), a genome-scale metabolic model of an organism or community that the file does not name: 21465 reactions and 269 genes (part 91 of 97).
The model file names no subsystems; reactions are grouped by the subsystem or pathway that their identifiers have in BiGG, VMH, KEGG or MetaCyc, so a group may be only a fragment of its pathway.

19456. antiport: H+ vs L-isoleucine [e]<=>[c]
   L-isoleucine [cytoplasm] + H+ [extracellular] => H+ [cytoplasm] + L-isoleucine [extracellular]
   Genes: KLMA_40123

19457. antiport: H+ vs L-isoleucine [e]<=>[c]
   H+ [cytoplasm] + L-isoleucine [extracellular] => L-isoleucine [cytoplasm] + H+ [extracellular]
   Genes: KLMA_10532

19458. antiport: H+ vs L-isoleucine [e]<=>[c]
   L-isoleucine [cytoplasm] + H+ [extracellular] => H+ [cytoplasm] + L-isoleucine [extracellular]
   Genes: KLMA_60074

19459. antiport: H+ vs L-isoleucine [e]<=>[c]
   H+ [cytoplasm] + L-isoleucine [extracellular] => L-isoleucine [cytoplasm] + H+ [extracellular]
   Genes: KLMA_40123

19460. antiport: H+ vs L-isoleucine [e]<=>[c]
   L-isoleucine [cytoplasm] + H+ [extracellular] => H+ [cytoplasm] + L-isoleucine [extracellular]
   Genes: KLMA_10394

19461. antiport: H+ vs L-isoleucine [e]<=>[c]
   H+ [cytoplasm] + L-isoleucine [extracellular] => L-isoleucine [cytoplasm] + H+ [extracellular]
   Genes: KLMA_60074

19462. antiport: H+ vs L-isoleucine [e]<=>[c]
   L-isoleucine [cytoplasm] + H+ [extracellular] => H+ [cytoplasm] + L-isoleucine [extracellular]
   Genes: KLMA_10071

19463. antiport: H+ vs L-isoleucine [e]<=>[c]
   H+ [cytoplasm] + L-isoleucine [extracellular] => L-isoleucine [cytoplasm] + H+ [extracellular]
   Genes: KLMA_10394

19464. antiport: H+ vs L-isoleucine [e]<=>[c]
   L-isoleucine [cytoplasm] + H+ [extracellular] => H+ [cytoplasm] + L-isoleucine [extracellular]
   Genes: KLMA_80054

19465. antiport: H+ vs L-isoleucine [e]<=>[c]
   H+ [cytoplasm] + L-isoleucine [extracellular] => L-isoleucine [cytoplasm] + H+ [extracellular]
   Genes: KLMA_10071

19466. antiport: H+ vs L-isoleucine [e]<=>[c]
   L-isoleucine [cytoplasm] + H+ [extracellular] => H+ [cytoplasm] + L-isoleucine [extracellular]
   Genes: KLMA_20366

19467. antiport: H+ vs L-isoleucine [e]<=>[c]
   H+ [cytoplasm] + L-isoleucine [extracellular] => L-isoleucine [cytoplasm] + H+ [extracellular]
   Genes: KLMA_80054

19468. antiport: H+ vs L-isoleucine [e]<=>[c]
   L-isoleucine [cytoplasm] + H+ [extracellular] => H+ [cytoplasm] + L-isoleucine [extracellular]
   Genes: KLMA_30073

19469. antiport: H+ vs L-isoleucine [e]<=>[c]
   H+ [cytoplasm] + L-isoleucine [extracellular] => L-isoleucine [cytoplasm] + H+ [extracellular]
   Genes: KLMA_20366

19470. antiport: H+ vs L-isoleucine [e]<=>[c]
   L-isoleucine [cytoplasm] + H+ [extracellular] => H+ [cytoplasm] + L-isoleucine [extracellular]
   Genes: KLMA_80416

19471. antiport: H+ vs L-isoleucine [e]<=>[c]
   H+ [cytoplasm] + L-isoleucine [extracellular] => L-isoleucine [cytoplasm] + H+ [extracellular]
   Genes: KLMA_30073

19472. antiport: H+ vs L-isoleucine [e]<=>[c]
   L-isoleucine [cytoplasm] + H+ [extracellular] => H+ [cytoplasm] + L-isoleucine [extracellular]
   Genes: KLMA_50232

19473. antiport: H+ vs L-isoleucine [e]<=>[c]
   H+ [cytoplasm] + L-isoleucine [extracellular] => L-isoleucine [cytoplasm] + H+ [extracellular]
   Genes: KLMA_80416

19474. diffusion: L-isoleucine [e]<=>[c]
   L-isoleucine [cytoplasm] => L-isoleucine [extracellular]
   Genes: KLMA_10311

19475. antiport: H+ vs L-isoleucine [e]<=>[c]
   H+ [cytoplasm] + L-isoleucine [extracellular] => L-isoleucine [cytoplasm] + H+ [extracellular]
   Genes: KLMA_50232

19476. diffusion: L-isoleucine [e]<=>[c]
   L-isoleucine [extracellular] => L-isoleucine [cytoplasm]
   Genes: KLMA_10311

19477. symport: H+, L-leucine [e]=>[c]
   H+ [extracellular] + L-leucine [extracellular] => H+ [cytoplasm] + L-leucine [cytoplasm]
   Genes: KLMA_50040

19478. antiport: H+ vs L-leucine [e]<=>[c]
   L-leucine [cytoplasm] + H+ [extracellular] => H+ [cytoplasm] + L-leucine [extracellular]
   Genes: KLMA_10532

19479. symport: H+, L-leucine [e]=>[c]
   H+ [extracellular] + L-leucine [extracellular] => H+ [cytoplasm] + L-leucine [cytoplasm]
   Genes: KLMA_10005

19480. antiport: H+ vs L-leucine [e]<=>[c]
   L-leucine [cytoplasm] + H+ [extracellular] => H+ [cytoplasm] + L-leucine [extracellular]
   Genes: KLMA_40123

19481. symport: H+, L-leucine [e]=>[c]
   H+ [extracellular] + L-leucine [extracellular] => H+ [cytoplasm] + L-leucine [cytoplasm]
   Genes: KLMA_20833

19482. antiport: H+ vs L-leucine [e]<=>[c]
   L-leucine [cytoplasm] + H+ [extracellular] => H+ [cytoplasm] + L-leucine [extracellular]
   Genes: KLMA_60074

19483. symport: H+, L-leucine [e]=>[c]
   H+ [extracellular] + L-leucine [extracellular] => H+ [cytoplasm] + L-leucine [cytoplasm]
   Genes: KLMA_50637

19484. antiport: H+ vs L-leucine [e]<=>[c]
   L-leucine [cytoplasm] + H+ [extracellular] => H+ [cytoplasm] + L-leucine [extracellular]
   Genes: KLMA_10394

19485. symport: H+, L-leucine [e]=>[c]
   H+ [extracellular] + L-leucine [extracellular] => H+ [cytoplasm] + L-leucine [cytoplasm]
   Genes: KLMA_10106

19486. antiport: H+ vs L-leucine [e]<=>[c]
   L-leucine [cytoplasm] + H+ [extracellular] => H+ [cytoplasm] + L-leucine [extracellular]
   Genes: KLMA_10071

19487. symport: H+, L-leucine [e]=>[c]
   H+ [extracellular] + L-leucine [extracellular] => H+ [cytoplasm] + L-leucine [cytoplasm]
   Genes: KLMA_60074

19488. antiport: H+ vs L-leucine [e]<=>[c]
   L-leucine [cytoplasm] + H+ [extracellular] => H+ [cytoplasm] + L-leucine [extracellular]
   Genes: KLMA_80054

19489. symport: H+, L-leucine [e]=>[c]
   H+ [extracellular] + L-leucine [extracellular] => H+ [cytoplasm] + L-leucine [cytoplasm]
   Genes: KLMA_10394

19490. antiport: H+ vs L-leucine [e]<=>[c]
   L-leucine [cytoplasm] + H+ [extracellular] => H+ [cytoplasm] + L-leucine [extracellular]
   Genes: KLMA_20366

19491. symport: H+, L-leucine [e]=>[c]
   H+ [extracellular] + L-leucine [extracellular] => H+ [cytoplasm] + L-leucine [cytoplasm]
   Genes: KLMA_10071

19492. antiport: H+ vs L-leucine [e]<=>[c]
   L-leucine [cytoplasm] + H+ [extracellular] => H+ [cytoplasm] + L-leucine [extracellular]
   Genes: KLMA_30073

19493. symport: H+, L-leucine [e]=>[c]
   H+ [extracellular] + L-leucine [extracellular] => H+ [cytoplasm] + L-leucine [cytoplasm]
   Genes: KLMA_80054

19494. antiport: H+ vs L-leucine [e]<=>[c]
   L-leucine [cytoplasm] + H+ [extracellular] => H+ [cytoplasm] + L-leucine [extracellular]
   Genes: KLMA_80416

19495. symport: H+, L-leucine [e]=>[c]
   H+ [extracellular] + L-leucine [extracellular] => H+ [cytoplasm] + L-leucine [cytoplasm]
   Genes: KLMA_30509

19496. antiport: H+ vs L-leucine [e]<=>[c]
   L-leucine [cytoplasm] + H+ [extracellular] => H+ [cytoplasm] + L-leucine [extracellular]
   Genes: KLMA_50232

19497. symport: H+, L-leucine [e]=>[c]
   H+ [extracellular] + L-leucine [extracellular] => H+ [cytoplasm] + L-leucine [cytoplasm]
   Genes: KLMA_10107

19498. diffusion: L-leucine [e]<=>[c]
   L-leucine [cytoplasm] => L-leucine [extracellular]
   Genes: KLMA_10053

19499. symport: H+, L-leucine [e]=>[c]
   H+ [extracellular] + L-leucine [extracellular] => H+ [cytoplasm] + L-leucine [cytoplasm]
   Genes: KLMA_70214

19500. symport: H+, L-leucine [e]=>[c]
   H+ [extracellular] + L-leucine [extracellular] => H+ [cytoplasm] + L-leucine [cytoplasm]
   Genes: KLMA_30073

19501. symport: H+, L-leucine [e]=>[c]
   H+ [extracellular] + L-leucine [extracellular] => H+ [cytoplasm] + L-leucine [cytoplasm]
   Genes: KLMA_80416

19502. symport: H+, L-leucine [e]=>[c]
   H+ [extracellular] + L-leucine [extracellular] => H+ [cytoplasm] + L-leucine [cytoplasm]
   Genes: KLMA_30017

19503. symport: H+, L-leucine [e]=>[c]
   H+ [extracellular] + L-leucine [extracellular] => H+ [cytoplasm] + L-leucine [cytoplasm]
   Genes: KLMA_60221

19504. symport: H+, L-leucine [e]=>[c]
   H+ [extracellular] + L-leucine [extracellular] => H+ [cytoplasm] + L-leucine [cytoplasm]
   Genes: KLMA_50232

19505. symport: H+, L-leucine [e]=>[c]
   H+ [extracellular] + L-leucine [extracellular] => H+ [cytoplasm] + L-leucine [cytoplasm]
   Genes: KLMA_30352

19506. symport: H+, L-leucine [e]=>[c]
   H+ [extracellular] + L-leucine [extracellular] => H+ [cytoplasm] + L-leucine [cytoplasm]
   Genes: KLMA_50507

19507. symport: H+, L-leucine [e]=>[c]
   H+ [extracellular] + L-leucine [extracellular] => H+ [cytoplasm] + L-leucine [cytoplasm]
   Genes: KLMA_10532

19508. symport: H+, L-leucine [e]=>[c]
   H+ [extracellular] + L-leucine [extracellular] => H+ [cytoplasm] + L-leucine [cytoplasm]
   Genes: KLMA_10386

19509. symport: H+, L-leucine [e]=>[c]
   H+ [extracellular] + L-leucine [extracellular] => H+ [cytoplasm] + L-leucine [cytoplasm]
   Genes: KLMA_70384

19510. symport: H+, L-leucine [e]=>[c]
   H+ [extracellular] + L-leucine [extracellular] => H+ [cytoplasm] + L-leucine [cytoplasm]
   Genes: KLMA_20681

19511. symport: H+, L-leucine [e]=>[c]
   H+ [extracellular] + L-leucine [extracellular] => H+ [cytoplasm] + L-leucine [cytoplasm]
   Genes: KLMA_80006

19512. symport: H+, L-leucine [e]=>[c]
   H+ [extracellular] + L-leucine [extracellular] => H+ [cytoplasm] + L-leucine [cytoplasm]
   Genes: KLMA_80007

19513. symport: H+, L-leucine [e]=>[c]
   H+ [extracellular] + L-leucine [extracellular] => H+ [cytoplasm] + L-leucine [cytoplasm]
   Genes: KLMA_60557

19514. symport: H+, L-leucine [e]=>[c]
   H+ [extracellular] + L-leucine [extracellular] => H+ [cytoplasm] + L-leucine [cytoplasm]
   Genes: KLMA_10102

19515. symport: H+, L-leucine [e]=>[c]
   H+ [extracellular] + L-leucine [extracellular] => H+ [cytoplasm] + L-leucine [cytoplasm]
   Genes: KLMA_70424

19516. symport: H+, L-leucine [e]=>[c]
   H+ [extracellular] + L-leucine [extracellular] => H+ [cytoplasm] + L-leucine [cytoplasm]
   Genes: KLMA_80233

19517. symport: H+, L-leucine [e]=>[c]
   H+ [extracellular] + L-leucine [extracellular] => H+ [cytoplasm] + L-leucine [cytoplasm]
   Genes: KLMA_70152

19518. symport: H+, L-leucine [e]=>[c]
   H+ [extracellular] + L-leucine [extracellular] => H+ [cytoplasm] + L-leucine [cytoplasm]
   Genes: KLMA_80122

19519. symport: H+, L-leucine [e]=>[c]
   H+ [extracellular] + L-leucine [extracellular] => H+ [cytoplasm] + L-leucine [cytoplasm]
   Genes: KLMA_40123

19520. antiport: H+ vs L-leucine [e]<=>[c]
   H+ [cytoplasm] + L-leucine [extracellular] => L-leucine [cytoplasm] + H+ [extracellular]
   Genes: KLMA_10532

19521. antiport: H+ vs L-leucine [e]<=>[c]
   H+ [cytoplasm] + L-leucine [extracellular] => L-leucine [cytoplasm] + H+ [extracellular]
   Genes: KLMA_40123

19522. antiport: H+ vs L-leucine [e]<=>[c]
   H+ [cytoplasm] + L-leucine [extracellular] => L-leucine [cytoplasm] + H+ [extracellular]
   Genes: KLMA_60074

19523. antiport: H+ vs L-leucine [e]<=>[c]
   H+ [cytoplasm] + L-leucine [extracellular] => L-leucine [cytoplasm] + H+ [extracellular]
   Genes: KLMA_10394

19524. antiport: H+ vs L-leucine [e]<=>[c]
   H+ [cytoplasm] + L-leucine [extracellular] => L-leucine [cytoplasm] + H+ [extracellular]
   Genes: KLMA_10071

19525. antiport: H+ vs L-leucine [e]<=>[c]
   H+ [cytoplasm] + L-leucine [extracellular] => L-leucine [cytoplasm] + H+ [extracellular]
   Genes: KLMA_80054

19526. antiport: H+ vs L-leucine [e]<=>[c]
   H+ [cytoplasm] + L-leucine [extracellular] => L-leucine [cytoplasm] + H+ [extracellular]
   Genes: KLMA_20366

19527. antiport: H+ vs L-leucine [e]<=>[c]
   H+ [cytoplasm] + L-leucine [extracellular] => L-leucine [cytoplasm] + H+ [extracellular]
   Genes: KLMA_30073

19528. antiport: H+ vs L-leucine [e]<=>[c]
   H+ [cytoplasm] + L-leucine [extracellular] => L-leucine [cytoplasm] + H+ [extracellular]
   Genes: KLMA_80416

19529. antiport: H+ vs L-leucine [e]<=>[c]
   H+ [cytoplasm] + L-leucine [extracellular] => L-leucine [cytoplasm] + H+ [extracellular]
   Genes: KLMA_50232

19530. diffusion: L-leucine [e]<=>[c]
   L-leucine [extracellular] => L-leucine [cytoplasm]
   Genes: KLMA_10053

19531. symport: H+, lactose [e]<=>[c]
   H+ [extracellular] + lactose [extracellular] => H+ [cytoplasm] + lactose [cytoplasm]
   Genes: KLMA_50362

19532. symport: H+, lactose [e]<=>[c]
   H+ [cytoplasm] + lactose [cytoplasm] => H+ [extracellular] + lactose [extracellular]
   Genes: KLMA_50362

19533. symport: H+, lactose [e]<=>[c]
   H+ [extracellular] + lactose [extracellular] => H+ [cytoplasm] + lactose [cytoplasm]
   Genes: KLMA_20580

19534. symport: H+, lactose [e]<=>[c]
   H+ [cytoplasm] + lactose [cytoplasm] => H+ [extracellular] + lactose [extracellular]
   Genes: KLMA_20580

19535. symport: H+, lactose [e]<=>[c]
   H+ [extracellular] + lactose [extracellular] => H+ [cytoplasm] + lactose [cytoplasm]
   Genes: KLMA_20830

19536. symport: H+, lactose [e]<=>[c]
   H+ [cytoplasm] + lactose [cytoplasm] => H+ [extracellular] + lactose [extracellular]
   Genes: KLMA_20830

19537. symport: H+, lactose [e]<=>[c]
   H+ [extracellular] + lactose [extracellular] => H+ [cytoplasm] + lactose [cytoplasm]
   Genes: KLMA_30010

19538. symport: H+, lactose [e]<=>[c]
   H+ [cytoplasm] + lactose [cytoplasm] => H+ [extracellular] + lactose [extracellular]
   Genes: KLMA_30010

19539. symport: H+, lactose [e]<=>[c]
   H+ [extracellular] + lactose [extracellular] => H+ [cytoplasm] + lactose [cytoplasm]
   Genes: KLMA_30728

19540. symport: H+, lactose [e]<=>[c]
   H+ [cytoplasm] + lactose [cytoplasm] => H+ [extracellular] + lactose [extracellular]
   Genes: KLMA_30728

19541. symport: H+, lactose [e]<=>[c]
   H+ [extracellular] + lactose [extracellular] => H+ [cytoplasm] + lactose [cytoplasm]
   Genes: KLMA_80005

19542. symport: H+, lactose [e]<=>[c]
   H+ [cytoplasm] + lactose [cytoplasm] => H+ [extracellular] + lactose [extracellular]
   Genes: KLMA_80005

19543. symport: H+, lactose [e]<=>[c]
   H+ [extracellular] + lactose [extracellular] => H+ [cytoplasm] + lactose [cytoplasm]
   Genes: KLMA_20638

19544. symport: H+, lactose [e]<=>[c]
   H+ [cytoplasm] + lactose [cytoplasm] => H+ [extracellular] + lactose [extracellular]
   Genes: KLMA_20638

19545. symport: H+, lactose [e]<=>[c]
   H+ [extracellular] + lactose [extracellular] => H+ [cytoplasm] + lactose [cytoplasm]
   Genes: KLMA_50363

19546. symport: H+, lactose [e]<=>[c]
   H+ [cytoplasm] + lactose [cytoplasm] => H+ [extracellular] + lactose [extracellular]
   Genes: KLMA_50363

19547. symport: H+, lactose [e]<=>[c]
   H+ [extracellular] + lactose [extracellular] => H+ [cytoplasm] + lactose [cytoplasm]
   Genes: KLMA_50364

19548. symport: H+, lactose [e]<=>[c]
   H+ [cytoplasm] + lactose [cytoplasm] => H+ [extracellular] + lactose [extracellular]
   Genes: KLMA_50364

19549. symport: H+, lactose [e]<=>[c]
   H+ [extracellular] + lactose [extracellular] => H+ [cytoplasm] + lactose [cytoplasm]
   Genes: KLMA_60507

19550. symport: H+, lactose [e]<=>[c]
   H+ [cytoplasm] + lactose [cytoplasm] => H+ [extracellular] + lactose [extracellular]
   Genes: KLMA_60507

19551. symport: H+, lactose [e]<=>[c]
   H+ [extracellular] + lactose [extracellular] => H+ [cytoplasm] + lactose [cytoplasm]
   Genes: KLMA_10545

19552. symport: H+, lactose [e]<=>[c]
   H+ [cytoplasm] + lactose [cytoplasm] => H+ [extracellular] + lactose [extracellular]
   Genes: KLMA_10545

19553. symport: H+, lactose [e]<=>[c]
   H+ [extracellular] + lactose [extracellular] => H+ [cytoplasm] + lactose [cytoplasm]
   Genes: KLMA_30607

19554. symport: H+, lactose [e]<=>[c]
   H+ [cytoplasm] + lactose [cytoplasm] => H+ [extracellular] + lactose [extracellular]
   Genes: KLMA_30607

19555. symport: H+, lactose [e]<=>[c]
   H+ [extracellular] + lactose [extracellular] => H+ [cytoplasm] + lactose [cytoplasm]
   Genes: KLMA_60180

19556. symport: H+, lactose [e]<=>[c]
   H+ [cytoplasm] + lactose [cytoplasm] => H+ [extracellular] + lactose [extracellular]
   Genes: KLMA_60180

19557. symport: H+, lactose [e]<=>[c]
   H+ [extracellular] + lactose [extracellular] => H+ [cytoplasm] + lactose [cytoplasm]
   Genes: KLMA_70145

19558. symport: H+, lactose [e]<=>[c]
   H+ [cytoplasm] + lactose [cytoplasm] => H+ [extracellular] + lactose [extracellular]
   Genes: KLMA_70145

19559. symport: H+, lactose [e]<=>[c]
   H+ [extracellular] + lactose [extracellular] => H+ [cytoplasm] + lactose [cytoplasm]
   Genes: KLMA_80101

19560. symport: H+, lactose [e]<=>[c]
   H+ [cytoplasm] + lactose [cytoplasm] => H+ [extracellular] + lactose [extracellular]
   Genes: KLMA_80101

19561. symport: H+, lactose [e]<=>[c]
   H+ [extracellular] + lactose [extracellular] => H+ [cytoplasm] + lactose [cytoplasm]
   Genes: KLMA_10546

19562. symport: H+, lactose [e]<=>[c]
   H+ [cytoplasm] + lactose [cytoplasm] => H+ [extracellular] + lactose [extracellular]
   Genes: KLMA_10546

19563. symport: H+, lactose [e]<=>[c]
   H+ [extracellular] + lactose [extracellular] => H+ [cytoplasm] + lactose [cytoplasm]
   Genes: KLMA_10547

19564. symport: H+, lactose [e]<=>[c]
   H+ [cytoplasm] + lactose [cytoplasm] => H+ [extracellular] + lactose [extracellular]
   Genes: KLMA_10547

19565. symport: H+, lactose [e]<=>[c]
   H+ [extracellular] + lactose [extracellular] => H+ [cytoplasm] + lactose [cytoplasm]
   Genes: KLMA_50032

19566. symport: H+, lactose [e]<=>[c]
   H+ [cytoplasm] + lactose [cytoplasm] => H+ [extracellular] + lactose [extracellular]
   Genes: KLMA_50032

19567. symport: H+, lactose [e]<=>[c]
   H+ [extracellular] + lactose [extracellular] => H+ [cytoplasm] + lactose [cytoplasm]
   Genes: KLMA_80389

19568. symport: H+, lactose [e]<=>[c]
   H+ [cytoplasm] + lactose [cytoplasm] => H+ [extracellular] + lactose [extracellular]
   Genes: KLMA_80389

19569. symport: H+, lactose [e]<=>[c]
   H+ [extracellular] + lactose [extracellular] => H+ [cytoplasm] + lactose [cytoplasm]
   Genes: KLMA_70003

19570. symport: H+, lactose [e]<=>[c]
   H+ [cytoplasm] + lactose [cytoplasm] => H+ [extracellular] + lactose [extracellular]
   Genes: KLMA_70003

19571. symport: H+, lactose [e]<=>[c]
   H+ [extracellular] + lactose [extracellular] => H+ [cytoplasm] + lactose [cytoplasm]
   Genes: KLMA_80273

19572. symport: H+, lactose [e]<=>[c]
   H+ [cytoplasm] + lactose [cytoplasm] => H+ [extracellular] + lactose [extracellular]
   Genes: KLMA_80273

19573. symport: H+, lactose [e]<=>[c]
   H+ [extracellular] + lactose [extracellular] => H+ [cytoplasm] + lactose [cytoplasm]
   Genes: KLMA_50360

19574. symport: H+, lactose [e]<=>[c]
   H+ [cytoplasm] + lactose [cytoplasm] => H+ [extracellular] + lactose [extracellular]
   Genes: KLMA_50360

19575. symport: H+, lactose [e]<=>[c]
   H+ [extracellular] + lactose [extracellular] => H+ [cytoplasm] + lactose [cytoplasm]
   Genes: KLMA_50361

19576. symport: H+, lactose [e]<=>[c]
   H+ [cytoplasm] + lactose [cytoplasm] => H+ [extracellular] + lactose [extracellular]
   Genes: KLMA_50361

19577. symport: H+, maltose [e]<=>[c]
   H+ [extracellular] + maltose [extracellular] => H+ [cytoplasm] + maltose [cytoplasm]
   Genes: KLMA_50362

19578. symport: H+, maltose [e]<=>[c]
   H+ [cytoplasm] + maltose [cytoplasm] => H+ [extracellular] + maltose [extracellular]
   Genes: KLMA_50362

19579. symport: H+, maltose [e]<=>[c]
   H+ [extracellular] + maltose [extracellular] => H+ [cytoplasm] + maltose [cytoplasm]
   Genes: KLMA_20580

19580. symport: H+, maltose [e]<=>[c]
   H+ [cytoplasm] + maltose [cytoplasm] => H+ [extracellular] + maltose [extracellular]
   Genes: KLMA_20580

19581. symport: H+, maltose [e]<=>[c]
   H+ [extracellular] + maltose [extracellular] => H+ [cytoplasm] + maltose [cytoplasm]
   Genes: KLMA_20830

19582. symport: H+, maltose [e]<=>[c]
   H+ [cytoplasm] + maltose [cytoplasm] => H+ [extracellular] + maltose [extracellular]
   Genes: KLMA_20830

19583. symport: H+, maltose [e]<=>[c]
   H+ [extracellular] + maltose [extracellular] => H+ [cytoplasm] + maltose [cytoplasm]
   Genes: KLMA_30010

19584. symport: H+, maltose [e]<=>[c]
   H+ [cytoplasm] + maltose [cytoplasm] => H+ [extracellular] + maltose [extracellular]
   Genes: KLMA_30010

19585. symport: H+, maltose [e]<=>[c]
   H+ [extracellular] + maltose [extracellular] => H+ [cytoplasm] + maltose [cytoplasm]
   Genes: KLMA_30728

19586. symport: H+, maltose [e]<=>[c]
   H+ [cytoplasm] + maltose [cytoplasm] => H+ [extracellular] + maltose [extracellular]
   Genes: KLMA_30728

19587. symport: H+, maltose [e]<=>[c]
   H+ [extracellular] + maltose [extracellular] => H+ [cytoplasm] + maltose [cytoplasm]
   Genes: KLMA_80005

19588. symport: H+, maltose [e]<=>[c]
   H+ [cytoplasm] + maltose [cytoplasm] => H+ [extracellular] + maltose [extracellular]
   Genes: KLMA_80005

19589. symport: H+, maltose [e]<=>[c]
   H+ [extracellular] + maltose [extracellular] => H+ [cytoplasm] + maltose [cytoplasm]
   Genes: KLMA_20638

19590. symport: H+, maltose [e]<=>[c]
   H+ [cytoplasm] + maltose [cytoplasm] => H+ [extracellular] + maltose [extracellular]
   Genes: KLMA_20638

19591. symport: H+, maltose [e]<=>[c]
   H+ [extracellular] + maltose [extracellular] => H+ [cytoplasm] + maltose [cytoplasm]
   Genes: KLMA_50363

19592. symport: H+, maltose [e]<=>[c]
   H+ [cytoplasm] + maltose [cytoplasm] => H+ [extracellular] + maltose [extracellular]
   Genes: KLMA_50363

19593. symport: H+, maltose [e]<=>[c]
   H+ [extracellular] + maltose [extracellular] => H+ [cytoplasm] + maltose [cytoplasm]
   Genes: KLMA_50364

19594. symport: H+, maltose [e]<=>[c]
   H+ [cytoplasm] + maltose [cytoplasm] => H+ [extracellular] + maltose [extracellular]
   Genes: KLMA_50364

19595. symport: H+, maltose [e]<=>[c]
   H+ [extracellular] + maltose [extracellular] => H+ [cytoplasm] + maltose [cytoplasm]
   Genes: KLMA_60507

19596. symport: H+, maltose [e]<=>[c]
   H+ [cytoplasm] + maltose [cytoplasm] => H+ [extracellular] + maltose [extracellular]
   Genes: KLMA_60507

19597. symport: H+, maltose [e]<=>[c]
   H+ [extracellular] + maltose [extracellular] => H+ [cytoplasm] + maltose [cytoplasm]
   Genes: KLMA_10545

19598. symport: H+, maltose [e]<=>[c]
   H+ [cytoplasm] + maltose [cytoplasm] => H+ [extracellular] + maltose [extracellular]
   Genes: KLMA_10545

19599. symport: H+, maltose [e]<=>[c]
   H+ [extracellular] + maltose [extracellular] => H+ [cytoplasm] + maltose [cytoplasm]
   Genes: KLMA_30607

19600. symport: H+, maltose [e]<=>[c]
   H+ [cytoplasm] + maltose [cytoplasm] => H+ [extracellular] + maltose [extracellular]
   Genes: KLMA_30607

19601. symport: H+, maltose [e]<=>[c]
   H+ [extracellular] + maltose [extracellular] => H+ [cytoplasm] + maltose [cytoplasm]
   Genes: KLMA_60180

19602. symport: H+, maltose [e]<=>[c]
   H+ [cytoplasm] + maltose [cytoplasm] => H+ [extracellular] + maltose [extracellular]
   Genes: KLMA_60180

19603. symport: H+, maltose [e]<=>[c]
   H+ [extracellular] + maltose [extracellular] => H+ [cytoplasm] + maltose [cytoplasm]
   Genes: KLMA_70145

19604. symport: H+, maltose [e]<=>[c]
   H+ [cytoplasm] + maltose [cytoplasm] => H+ [extracellular] + maltose [extracellular]
   Genes: KLMA_70145

19605. symport: H+, maltose [e]<=>[c]
   H+ [extracellular] + maltose [extracellular] => H+ [cytoplasm] + maltose [cytoplasm]
   Genes: KLMA_80101

19606. symport: H+, maltose [e]<=>[c]
   H+ [cytoplasm] + maltose [cytoplasm] => H+ [extracellular] + maltose [extracellular]
   Genes: KLMA_80101

19607. symport: H+, maltose [e]<=>[c]
   H+ [extracellular] + maltose [extracellular] => H+ [cytoplasm] + maltose [cytoplasm]
   Genes: KLMA_10546

19608. symport: H+, maltose [e]<=>[c]
   H+ [cytoplasm] + maltose [cytoplasm] => H+ [extracellular] + maltose [extracellular]
   Genes: KLMA_10546

19609. symport: H+, maltose [e]<=>[c]
   H+ [extracellular] + maltose [extracellular] => H+ [cytoplasm] + maltose [cytoplasm]
   Genes: KLMA_10547

19610. symport: H+, maltose [e]<=>[c]
   H+ [cytoplasm] + maltose [cytoplasm] => H+ [extracellular] + maltose [extracellular]
   Genes: KLMA_10547

19611. symport: H+, maltose [e]<=>[c]
   H+ [extracellular] + maltose [extracellular] => H+ [cytoplasm] + maltose [cytoplasm]
   Genes: KLMA_50032

19612. symport: H+, maltose [e]<=>[c]
   H+ [cytoplasm] + maltose [cytoplasm] => H+ [extracellular] + maltose [extracellular]
   Genes: KLMA_50032

19613. symport: H+, maltose [e]<=>[c]
   H+ [extracellular] + maltose [extracellular] => H+ [cytoplasm] + maltose [cytoplasm]
   Genes: KLMA_80389

19614. symport: H+, maltose [e]<=>[c]
   H+ [cytoplasm] + maltose [cytoplasm] => H+ [extracellular] + maltose [extracellular]
   Genes: KLMA_80389

19615. symport: H+, maltose [e]<=>[c]
   H+ [extracellular] + maltose [extracellular] => H+ [cytoplasm] + maltose [cytoplasm]
   Genes: KLMA_70003

19616. symport: H+, maltose [e]<=>[c]
   H+ [cytoplasm] + maltose [cytoplasm] => H+ [extracellular] + maltose [extracellular]
   Genes: KLMA_70003

19617. symport: H+, maltose [e]<=>[c]
   H+ [extracellular] + maltose [extracellular] => H+ [cytoplasm] + maltose [cytoplasm]
   Genes: KLMA_80273

19618. symport: H+, maltose [e]<=>[c]
   H+ [cytoplasm] + maltose [cytoplasm] => H+ [extracellular] + maltose [extracellular]
   Genes: KLMA_80273

19619. symport: H+, maltose [e]<=>[c]
   H+ [extracellular] + maltose [extracellular] => H+ [cytoplasm] + maltose [cytoplasm]
   Genes: KLMA_50360

19620. symport: H+, maltose [e]<=>[c]
   H+ [cytoplasm] + maltose [cytoplasm] => H+ [extracellular] + maltose [extracellular]
   Genes: KLMA_50360

19621. symport: H+, maltose [e]<=>[c]
   H+ [extracellular] + maltose [extracellular] => H+ [cytoplasm] + maltose [cytoplasm]
   Genes: KLMA_50361

19622. symport: H+, maltose [e]<=>[c]
   H+ [cytoplasm] + maltose [cytoplasm] => H+ [extracellular] + maltose [extracellular]
   Genes: KLMA_50361

19623. symport: H+, myo-inositol [e]<=>[c]
   H+ [extracellular] + myo-inositol [extracellular] => H+ [cytoplasm] + myo-inositol [cytoplasm]
   Genes: KLMA_50361

19624. symport: H+, myo-inositol [e]<=>[c]
   H+ [cytoplasm] + myo-inositol [cytoplasm] => H+ [extracellular] + myo-inositol [extracellular]
   Genes: KLMA_50361

19625. symport: H+, myo-inositol [e]<=>[c]
   H+ [extracellular] + myo-inositol [extracellular] => H+ [cytoplasm] + myo-inositol [cytoplasm]
   Genes: KLMA_50362

19626. symport: H+, myo-inositol [e]<=>[c]
   H+ [cytoplasm] + myo-inositol [cytoplasm] => H+ [extracellular] + myo-inositol [extracellular]
   Genes: KLMA_50362

19627. symport: H+, myo-inositol [e]<=>[c]
   H+ [extracellular] + myo-inositol [extracellular] => H+ [cytoplasm] + myo-inositol [cytoplasm]
   Genes: KLMA_20402

19628. symport: H+, myo-inositol [e]<=>[c]
   H+ [cytoplasm] + myo-inositol [cytoplasm] => H+ [extracellular] + myo-inositol [extracellular]
   Genes: KLMA_20402

19629. symport: H+, myo-inositol [e]<=>[c]
   H+ [extracellular] + myo-inositol [extracellular] => H+ [cytoplasm] + myo-inositol [cytoplasm]
   Genes: KLMA_20580

19630. symport: H+, myo-inositol [e]<=>[c]
   H+ [cytoplasm] + myo-inositol [cytoplasm] => H+ [extracellular] + myo-inositol [extracellular]
   Genes: KLMA_20580

19631. symport: H+, myo-inositol [e]<=>[c]
   H+ [extracellular] + myo-inositol [extracellular] => H+ [cytoplasm] + myo-inositol [cytoplasm]
   Genes: KLMA_70050

19632. symport: H+, myo-inositol [e]<=>[c]
   H+ [cytoplasm] + myo-inositol [cytoplasm] => H+ [extracellular] + myo-inositol [extracellular]
   Genes: KLMA_70050

19633. symport: H+, myo-inositol [e]<=>[c]
   H+ [extracellular] + myo-inositol [extracellular] => H+ [cytoplasm] + myo-inositol [cytoplasm]
   Genes: KLMA_20830

19634. symport: H+, myo-inositol [e]<=>[c]
   H+ [cytoplasm] + myo-inositol [cytoplasm] => H+ [extracellular] + myo-inositol [extracellular]
   Genes: KLMA_20830

19635. symport: H+, myo-inositol [e]<=>[c]
   H+ [extracellular] + myo-inositol [extracellular] => H+ [cytoplasm] + myo-inositol [cytoplasm]
   Genes: KLMA_30010

19636. symport: H+, myo-inositol [e]<=>[c]
   H+ [cytoplasm] + myo-inositol [cytoplasm] => H+ [extracellular] + myo-inositol [extracellular]
   Genes: KLMA_30010

19637. symport: H+, myo-inositol [e]<=>[c]
   H+ [extracellular] + myo-inositol [extracellular] => H+ [cytoplasm] + myo-inositol [cytoplasm]
   Genes: KLMA_30728

19638. symport: H+, myo-inositol [e]<=>[c]
   H+ [cytoplasm] + myo-inositol [cytoplasm] => H+ [extracellular] + myo-inositol [extracellular]
   Genes: KLMA_30728

19639. symport: H+, myo-inositol [e]<=>[c]
   H+ [extracellular] + myo-inositol [extracellular] => H+ [cytoplasm] + myo-inositol [cytoplasm]
   Genes: KLMA_80005

19640. symport: H+, myo-inositol [e]<=>[c]
   H+ [cytoplasm] + myo-inositol [cytoplasm] => H+ [extracellular] + myo-inositol [extracellular]
   Genes: KLMA_80005

19641. symport: H+, myo-inositol [e]<=>[c]
   H+ [extracellular] + myo-inositol [extracellular] => H+ [cytoplasm] + myo-inositol [cytoplasm]
   Genes: KLMA_20638

19642. symport: H+, myo-inositol [e]<=>[c]
   H+ [cytoplasm] + myo-inositol [cytoplasm] => H+ [extracellular] + myo-inositol [extracellular]
   Genes: KLMA_20638

19643. symport: H+, myo-inositol [e]<=>[c]
   H+ [extracellular] + myo-inositol [extracellular] => H+ [cytoplasm] + myo-inositol [cytoplasm]
   Genes: KLMA_60055

19644. symport: H+, myo-inositol [e]<=>[c]
   H+ [cytoplasm] + myo-inositol [cytoplasm] => H+ [extracellular] + myo-inositol [extracellular]
   Genes: KLMA_60055

19645. symport: H+, myo-inositol [e]<=>[c]
   H+ [extracellular] + myo-inositol [extracellular] => H+ [cytoplasm] + myo-inositol [cytoplasm]
   Genes: KLMA_50363

19646. symport: H+, myo-inositol [e]<=>[c]
   H+ [cytoplasm] + myo-inositol [cytoplasm] => H+ [extracellular] + myo-inositol [extracellular]
   Genes: KLMA_50363

19647. symport: H+, myo-inositol [e]<=>[c]
   H+ [extracellular] + myo-inositol [extracellular] => H+ [cytoplasm] + myo-inositol [cytoplasm]
   Genes: KLMA_50364

19648. symport: H+, myo-inositol [e]<=>[c]
   H+ [cytoplasm] + myo-inositol [cytoplasm] => H+ [extracellular] + myo-inositol [extracellular]
   Genes: KLMA_50364

19649. symport: H+, myo-inositol [e]<=>[c]
   H+ [extracellular] + myo-inositol [extracellular] => H+ [cytoplasm] + myo-inositol [cytoplasm]
   Genes: KLMA_60507

19650. symport: H+, myo-inositol [e]<=>[c]
   H+ [cytoplasm] + myo-inositol [cytoplasm] => H+ [extracellular] + myo-inositol [extracellular]
   Genes: KLMA_60507

19651. symport: H+, myo-inositol [e]<=>[c]
   H+ [extracellular] + myo-inositol [extracellular] => H+ [cytoplasm] + myo-inositol [cytoplasm]
   Genes: KLMA_30607

19652. symport: H+, myo-inositol [e]<=>[c]
   H+ [cytoplasm] + myo-inositol [cytoplasm] => H+ [extracellular] + myo-inositol [extracellular]
   Genes: KLMA_30607

19653. symport: H+, myo-inositol [e]<=>[c]
   H+ [extracellular] + myo-inositol [extracellular] => H+ [cytoplasm] + myo-inositol [cytoplasm]
   Genes: KLMA_60180

19654. symport: H+, myo-inositol [e]<=>[c]
   H+ [cytoplasm] + myo-inositol [cytoplasm] => H+ [extracellular] + myo-inositol [extracellular]
   Genes: KLMA_60180

19655. symport: H+, myo-inositol [e]<=>[c]
   H+ [extracellular] + myo-inositol [extracellular] => H+ [cytoplasm] + myo-inositol [cytoplasm]
   Genes: KLMA_70145

19656. symport: H+, myo-inositol [e]<=>[c]
   H+ [cytoplasm] + myo-inositol [cytoplasm] => H+ [extracellular] + myo-inositol [extracellular]
   Genes: KLMA_70145

19657. symport: H+, myo-inositol [e]<=>[c]
   H+ [extracellular] + myo-inositol [extracellular] => H+ [cytoplasm] + myo-inositol [cytoplasm]
   Genes: KLMA_80101

19658. symport: H+, myo-inositol [e]<=>[c]
   H+ [cytoplasm] + myo-inositol [cytoplasm] => H+ [extracellular] + myo-inositol [extracellular]
   Genes: KLMA_80101

19659. symport: H+, myo-inositol [e]<=>[c]
   H+ [extracellular] + myo-inositol [extracellular] => H+ [cytoplasm] + myo-inositol [cytoplasm]
   Genes: KLMA_10545

19660. symport: H+, myo-inositol [e]<=>[c]
   H+ [cytoplasm] + myo-inositol [cytoplasm] => H+ [extracellular] + myo-inositol [extracellular]
   Genes: KLMA_10545

19661. symport: H+, myo-inositol [e]<=>[c]
   H+ [extracellular] + myo-inositol [extracellular] => H+ [cytoplasm] + myo-inositol [cytoplasm]
   Genes: KLMA_10546

19662. symport: H+, myo-inositol [e]<=>[c]
   H+ [cytoplasm] + myo-inositol [cytoplasm] => H+ [extracellular] + myo-inositol [extracellular]
   Genes: KLMA_10546

19663. symport: H+, myo-inositol [e]<=>[c]
   H+ [extracellular] + myo-inositol [extracellular] => H+ [cytoplasm] + myo-inositol [cytoplasm]
   Genes: KLMA_10547

19664. symport: H+, myo-inositol [e]<=>[c]
   H+ [cytoplasm] + myo-inositol [cytoplasm] => H+ [extracellular] + myo-inositol [extracellular]
   Genes: KLMA_10547

19665. symport: H+, myo-inositol [e]<=>[c]
   H+ [extracellular] + myo-inositol [extracellular] => H+ [cytoplasm] + myo-inositol [cytoplasm]
   Genes: KLMA_50032

19666. symport: H+, myo-inositol [e]<=>[c]
   H+ [cytoplasm] + myo-inositol [cytoplasm] => H+ [extracellular] + myo-inositol [extracellular]
   Genes: KLMA_50032

19667. symport: H+, myo-inositol [e]<=>[c]
   H+ [extracellular] + myo-inositol [extracellular] => H+ [cytoplasm] + myo-inositol [cytoplasm]
   Genes: KLMA_80389

19668. symport: H+, myo-inositol [e]<=>[c]
   H+ [cytoplasm] + myo-inositol [cytoplasm] => H+ [extracellular] + myo-inositol [extracellular]
   Genes: KLMA_80389

19669. symport: H+, myo-inositol [e]<=>[c]
   H+ [extracellular] + myo-inositol [extracellular] => H+ [cytoplasm] + myo-inositol [cytoplasm]
   Genes: KLMA_70003

19670. symport: H+, myo-inositol [e]<=>[c]
   H+ [cytoplasm] + myo-inositol [cytoplasm] => H+ [extracellular] + myo-inositol [extracellular]
   Genes: KLMA_70003

19671. symport: H+, myo-inositol [e]<=>[c]
   H+ [extracellular] + myo-inositol [extracellular] => H+ [cytoplasm] + myo-inositol [cytoplasm]
   Genes: KLMA_80273

19672. symport: H+, myo-inositol [e]<=>[c]
   H+ [cytoplasm] + myo-inositol [cytoplasm] => H+ [extracellular] + myo-inositol [extracellular]
   Genes: KLMA_80273

19673. symport: H+, myo-inositol [e]<=>[c]
   H+ [extracellular] + myo-inositol [extracellular] => H+ [cytoplasm] + myo-inositol [cytoplasm]
   Genes: KLMA_50360

19674. symport: H+, myo-inositol [e]<=>[c]
   H+ [cytoplasm] + myo-inositol [cytoplasm] => H+ [extracellular] + myo-inositol [extracellular]
   Genes: KLMA_50360

19675. diffusion: myo-inositol [e]<=>[c]
   myo-inositol [extracellular] => myo-inositol [cytoplasm]
   Genes: KLMA_20830

19676. diffusion: myo-inositol [e]<=>[c]
   myo-inositol [cytoplasm] => myo-inositol [extracellular]
   Genes: KLMA_20830

19677. diffusion: myo-inositol [e]<=>[c]
   myo-inositol [extracellular] => myo-inositol [cytoplasm]
   Genes: KLMA_30010

19678. diffusion: myo-inositol [e]<=>[c]
   myo-inositol [cytoplasm] => myo-inositol [extracellular]
   Genes: KLMA_30010

19679. diffusion: myo-inositol [e]<=>[c]
   myo-inositol [extracellular] => myo-inositol [cytoplasm]
   Genes: KLMA_30728

19680. diffusion: myo-inositol [e]<=>[c]
   myo-inositol [cytoplasm] => myo-inositol [extracellular]
   Genes: KLMA_30728

19681. diffusion: myo-inositol [e]<=>[c]
   myo-inositol [extracellular] => myo-inositol [cytoplasm]
   Genes: KLMA_80005

19682. diffusion: myo-inositol [e]<=>[c]
   myo-inositol [cytoplasm] => myo-inositol [extracellular]
   Genes: KLMA_80005

19683. symport: H+, potassium [e]<=>[c]
   H+ [extracellular] + potassium [extracellular] => H+ [cytoplasm] + potassium [cytoplasm]
   Genes: KLMA_60036

19684. symport: H+, potassium [e]<=>[c]
   H+ [cytoplasm] + potassium [cytoplasm] => H+ [extracellular] + potassium [extracellular]
   Genes: KLMA_60036

19685. symport: H+, pyridoxal [e]=>[c]
   H+ [extracellular] + pyridoxal [extracellular] => H+ [cytoplasm] + pyridoxal [cytoplasm]
   Genes: KLMA_10836

19686. antiport: H+ vs pyridoxal [e]<=>[c]
   H+ [extracellular] + pyridoxal [cytoplasm] => H+ [cytoplasm] + pyridoxal [extracellular]
   Genes: KLMA_80071

19687. symport: H+, pyridoxal [e]=>[c]
   H+ [extracellular] + pyridoxal [extracellular] => H+ [cytoplasm] + pyridoxal [cytoplasm]
   Genes: KLMA_70007

19688. antiport: H+ vs pyridoxal [e]<=>[c]
   H+ [extracellular] + pyridoxal [cytoplasm] => H+ [cytoplasm] + pyridoxal [extracellular]
   Genes: KLMA_40096

19689. symport: H+, pyridoxal [e]=>[c]
   H+ [extracellular] + pyridoxal [extracellular] => H+ [cytoplasm] + pyridoxal [cytoplasm]
   Genes: KLMA_70186

19690. antiport: H+ vs pyridoxal [e]<=>[c]
   H+ [extracellular] + pyridoxal [cytoplasm] => H+ [cytoplasm] + pyridoxal [extracellular]
   Genes: KLMA_20544

19691. symport: H+, pyridoxal [e]=>[c]
   H+ [extracellular] + pyridoxal [extracellular] => H+ [cytoplasm] + pyridoxal [cytoplasm]
   Genes: KLMA_70462

19692. symport: H+, pyridoxal [e]=>[c]
   H+ [extracellular] + pyridoxal [extracellular] => H+ [cytoplasm] + pyridoxal [cytoplasm]
   Genes: KLMA_80427

19693. symport: H+, pyridoxal [e]=>[c]
   H+ [extracellular] + pyridoxal [extracellular] => H+ [cytoplasm] + pyridoxal [cytoplasm]
   Genes: KLMA_20490

19694. antiport: H+ vs pyridoxal [e]<=>[c]
   H+ [cytoplasm] + pyridoxal [extracellular] => H+ [extracellular] + pyridoxal [cytoplasm]
   Genes: KLMA_80071

19695. antiport: H+ vs pyridoxal [e]<=>[c]
   H+ [cytoplasm] + pyridoxal [extracellular] => H+ [extracellular] + pyridoxal [cytoplasm]
   Genes: KLMA_40096

19696. antiport: H+ vs pyridoxal [e]<=>[c]
   H+ [cytoplasm] + pyridoxal [extracellular] => H+ [extracellular] + pyridoxal [cytoplasm]
   Genes: KLMA_20544

19697. symport: H+, pyridoxal [e]=>[c]
   H+ [extracellular] + pyridoxine [extracellular] => H+ [cytoplasm] + pyridoxine [cytoplasm]
   Genes: KLMA_10836

19698. antiport: H+ vs pyridoxine [e]<=>[c]
   H+ [extracellular] + pyridoxine [cytoplasm] => H+ [cytoplasm] + pyridoxine [extracellular]
   Genes: KLMA_80071

19699. symport: H+, pyridoxal [e]=>[c]
   H+ [extracellular] + pyridoxine [extracellular] => H+ [cytoplasm] + pyridoxine [cytoplasm]
   Genes: KLMA_70007

19700. antiport: H+ vs pyridoxine [e]<=>[c]
   H+ [extracellular] + pyridoxine [cytoplasm] => H+ [cytoplasm] + pyridoxine [extracellular]
   Genes: KLMA_40096

19701. symport: H+, pyridoxal [e]=>[c]
   H+ [extracellular] + pyridoxine [extracellular] => H+ [cytoplasm] + pyridoxine [cytoplasm]
   Genes: KLMA_70186

19702. antiport: H+ vs pyridoxine [e]<=>[c]
   H+ [extracellular] + pyridoxine [cytoplasm] => H+ [cytoplasm] + pyridoxine [extracellular]
   Genes: KLMA_20544

19703. symport: H+, pyridoxal [e]=>[c]
   H+ [extracellular] + pyridoxine [extracellular] => H+ [cytoplasm] + pyridoxine [cytoplasm]
   Genes: KLMA_70462

19704. symport: H+, pyridoxal [e]=>[c]
   H+ [extracellular] + pyridoxine [extracellular] => H+ [cytoplasm] + pyridoxine [cytoplasm]
   Genes: KLMA_80427

Subsystem: Transport